SRR9275128.asm1 (Gibbons-Lab/2021_microbiome_course_data): Nucleotide Salvage Pathway
Organism: an organism or community that the file does not name
125 reactions and 61 genes.
The model file names no subsystems; reactions are grouped by the subsystem or pathway that their identifiers have in BiGG, VMH, KEGG or MetaCyc, so a group may be only a fragment of its pathway.

1. 2',3'-cyclic-nucleotide phosphodiesterase (UMP) (periplasm) (23PDE2pp), EC 3.1.4.16
   2',3'-Cyclic UMP + H2O => 3 UMP + H+  (periplasm)
   Genes: k141_95_13
   Rhea 27878, 27879; KEGG R03538; MetaNetX MNXR94723

2. 3'-nucleotidase (UMP) (periplasm) (3NTD2pp), EC 3.1.3.6
   3 UMP + H2O => Phosphate + Uridine  (periplasm)
   Genes: k141_95_13
   Rhea 27890, 27891; KEGG R01877; MetaNetX MNXR94932

3. 2',3'-cyclic-nucleotide phosphodiesterase (CMP) (periplasm) (23PDE4pp), EC 3.1.4.16
   2',3'-Cyclic CMP + H2O => 3 CMP + H+  (periplasm)
   Genes: k141_95_13
   Rhea 27882, 27883; KEGG R03929; MetaNetX MNXR94724

4. 3'-nucleotidase (CMP) (periplasm) (3NTD4pp), EC 3.1.3.6
   3 CMP + H2O => Cytidine + Phosphate  (periplasm)
   Genes: k141_95_13
   Rhea 27894, 27895; KEGG R02370; MetaNetX MNXR94934

5. 2',3'-cyclic-nucleotide phosphodiesterase (AMP) (periplasm) (23PDE7pp), EC 3.1.4.16
   2',3'-Cyclic AMP + H2O => 3 AMP + H+  (periplasm)
   Genes: k141_95_13
   Rhea 27886, 27887; KEGG R03537; MetaNetX MNXR94722

6. 3'-nucleotidase (AMP) (periplasm) (3NTD7pp), EC 3.1.3.6
   3 AMP + H2O => Adenosine + Phosphate  (periplasm)
   Genes: k141_95_13
   Rhea 27898, 27899; KEGG R01562; MetaNetX MNXR94935

7. 2',3'-cyclic-nucleotide phosphodiesterase (GMP) (periplasm) (23PDE9pp), EC 3.1.4.16
   2',3'-Cyclic GMP + H2O => Guanosine 3 phosphate + H+  (periplasm)
   Genes: k141_95_13
   Rhea 27858, 27859; KEGG R05135; MetaNetX MNXR94725

8. 3'-nucleotidase (GMP) (periplasm) (3NTD9pp), EC 3.1.3.6
   Guanosine 3 phosphate + H2O => Guanosine + Phosphate  (periplasm)
   Genes: k141_95_13
   Rhea 27862, 27863; KEGG R02148; MetaNetX MNXR94936

9. Adenylate kinase (ADK1), EC 2.7.4.3
   AMP + ATP <=> 2 ADP  (cytosol)
   Genes: k141_144_68
   Rhea 12973, 12974; KEGG R00127; MetaNetX MNXR95450

10. Adentylate kinase (GTP) (ADK3), EC 2.7.4.10, 2.7.4.4
   AMP + GTP <=> ADP + GDP  (cytosol)
   Genes: k141_144_68
   Rhea 29863, 29864; MetaNetX MNXR95452

11. Adenylate cyclase (ADNCYC), EC 4.6.1.1
   ATP => CAMP + Diphosphate  (cytosol)
   Rhea 15389, 15390; KEGG R00089; MetaNetX MNXR95444

12. 3',5'-cyclic-nucleotide phosphodiesterase (PDE1), EC 3.1.4.17, 3.1.4.53
   CAMP + H2O => AMP + H+  (cytosol)
   Genes: k141_144_250
   Rhea 25277, 25278; KEGG R00191; MetaNetX MNXR95886

13. AMP nucleosidase (AMPN), EC 3.2.2.4
   AMP + H2O => Adenine + Alpha-D-Ribose 5-phosphate  (cytosol)
   Genes: k141_55_48
   MetaNetX MNXR95827

14. Adenine phosphoribosyltransferase (ADPT), EC 2.4.2.7, 2.4.2.8
   Adenine + 5-Phospho-alpha-D-ribose 1-diphosphate => AMP + Diphosphate  (cytosol)
   Genes: k141_106_62 or k141_144_69 or k141_33_10 or k141_62_71
   Rhea 16609, 16610; KEGG R00190; MetaNetX MNXR95482

15. Purine-nucleoside phosphorylase (Adenosine) (PUNP1), EC 2.4.2.1
   Adenosine + Phosphate <=> Adenine + Alpha-D-Ribose 1-phosphate  (cytosol)
   Genes: k141_35_11 or k141_63_40
   Rhea 27642, 27643; KEGG R01561; MetaNetX MNXR103343

16. Purine-nucleoside phosphorylase (Deoxyadenosine) (PUNP2), EC 2.4.2.1
   Deoxyadenosine + Phosphate <=> 2-Deoxy-D-ribose 1-phosphate + Adenine  (cytosol)
   Genes: k141_35_11 or k141_63_40
   Rhea 27742, 27743; KEGG R02557; MetaNetX MNXR103344

17. Deoxyuridine phosphorylase (DURIPP), EC 2.4.2.1, 2.4.2.2, 2.4.2.3, 2.4.2.4
   Deoxyuridine + Phosphate <=> 2-Deoxy-D-ribose 1-phosphate + Uracil  (cytosol)
   Genes: k141_35_11 or k141_63_40
   Rhea 22824, 22825; KEGG R02484; MetaNetX MNXR97818

18. Purine-nucleoside phosphorylase (Deoxyguanosine) (PUNP4), EC 2.4.2.1, 2.4.2.4
   Deoxyguanosine + Phosphate <=> 2-Deoxy-D-ribose 1-phosphate + Guanine  (cytosol)
   Genes: k141_35_11 or k141_63_40
   Rhea 27738, 27739; KEGG R01969; MetaNetX MNXR103346

19. Purine-nucleoside phosphorylase (Deoxyinosine) (PUNP6), EC 2.4.2.1, 2.4.2.4
   Deoxyinosine + Phosphate <=> 2-Deoxy-D-ribose 1-phosphate + Hypoxanthine  (cytosol)
   Genes: k141_35_11 or k141_63_40
   Rhea 27750, 27751; KEGG R02748; MetaNetX MNXR103348

20. Thymidine phosphorylase (TMDPP), EC 2.4.2.2, 2.4.2.4
   Phosphate + Thymidine <=> 2-Deoxy-D-ribose 1-phosphate + Thymine  (cytosol)
   Genes: k141_35_11
   Rhea 16037, 16038; KEGG R01570; MetaNetX MNXR104887

21. Hypoxanthine phosphoribosyltransferase (Hypoxanthine) (HXPRT), EC 2.4.2.8
   Hypoxanthine + 5-Phospho-alpha-D-ribose 1-diphosphate => IMP + Diphosphate  (cytosol)
   Genes: k141_144_69
   Rhea 17973, 17974; KEGG R01132; MetaNetX MNXR100752

22. 5'-nucleotidase (IMP) (NTD11), EC 3.1.3.5, 3.1.3.99
   H2O + IMP => Inosine + Phosphate  (cytosol)
   Genes: k141_34_32
   Rhea 27718, 27719; KEGG R01126; MetaNetX MNXR102030

23. Purine-nucleoside phosphorylase (Inosine) (PUNP5), EC 2.4.2.1, 2.4.2.15
   Inosine + Phosphate <=> Hypoxanthine + Alpha-D-Ribose 1-phosphate  (cytosol)
   Genes: k141_35_11 or k141_63_40
   Rhea 27646, 27647; KEGG R01863; MetaNetX MNXR103347

24. Purine-nucleoside phosphorylase (Guanosine) (PUNP3), EC 2.4.2.1, 2.4.2.15
   Guanosine + Phosphate <=> Guanine + Alpha-D-Ribose 1-phosphate  (cytosol)
   Genes: k141_35_11 or k141_63_40
   Rhea 13233, 13234; KEGG R02147; MetaNetX MNXR103345

25. Guanine deaminase (GUAD), EC 3.5.4.3
   Guanine + H2O + H+ => Ammonium + Xanthine  (cytosol)
   Genes: k141_19_18
   Rhea 14665, 14666; KEGG R01676; MetaNetX MNXR100464

26. Purine-nucleoside phosphorylase (Xanthosine) (PUNP7), EC 2.4.2.-, 2.4.2.1
   Phosphate + Xanthosine <=> Alpha-D-Ribose 1-phosphate + Xanthine  (cytosol)
   Genes: k141_35_11
   Rhea 27638, 27639; KEGG R02297; MetaNetX MNXR103349

27. Xanthine phosphoribosyltransferase (XPPT), EC 2.4.2.22, 2.4.2.8
   5-Phospho-alpha-D-ribose 1-diphosphate + Xanthine => Diphosphate + Xanthosine 5'-phosphate  (cytosol)
   Genes: k141_144_69 or k141_33_10
   Rhea 10800, 10801; KEGG R02142; MetaNetX MNXR105243

28. 5'-nucleotidase (XMP) (NTD10), EC 3.1.3.5
   H2O + Xanthosine 5'-phosphate => Phosphate + Xanthosine  (cytosol)
   Genes: k141_121_8 or k141_34_32 or k141_95_13
   Rhea 28530, 28531; KEGG R02719; MetaNetX MNXR102029

29. Guanine phosphoribosyltransferase (GUAPRT), EC 2.4.2.22, 2.4.2.7, 2.4.2.8
   Guanine + 5-Phospho-alpha-D-ribose 1-diphosphate => GMP + Diphosphate  (cytosol)
   Genes: k141_106_62 or k141_144_69 or k141_62_71
   Rhea 25424, 25425; KEGG R01229; MetaNetX MNXR100409

30. Guanylate kinase (GMP:ATP) (GK1), EC 2.7.4.8
   ATP + GMP <=> ADP + GDP  (cytosol)
   Genes: k141_131_132
   Rhea 20780, 20781; KEGG R00332; MetaNetX MNXR100144

31. 5'-nucleotidase (GMP) (NTD9), EC 3.1.3.5
   GMP + H2O => Guanosine + Phosphate  (cytosol)
   Genes: k141_121_8 or k141_34_32 or k141_95_13
   Rhea 27714, 27715; KEGG R01227; MetaNetX MNXR100381

32. Dihydrouracil dehydrogenase (NAD) (DURADx), EC 1.3.1.1
   5,6-dihydrouracil + Nicotinamide adenine dinucleotide <=> H+ + Nicotinamide adenine dinucleotide - reduced + Uracil  (cytosol)
   Genes: k141_144_146
   Rhea 20189, 20190; KEGG R00977; MetaNetX MNXR97816

33. Uracil phosphoribosyltransferase (UPPRT), EC 2.4.2.9
   5-Phospho-alpha-D-ribose 1-diphosphate + Uracil => Diphosphate + UMP  (cytosol)
   Genes: k141_42_24
   Rhea 13017, 13018; KEGG R00966; MetaNetX MNXR105142

34. 5'-nucleotidase (UMP) (NTD2), EC 3.1.3.5
   H2O + UMP => Phosphate + Uridine  (cytosol)
   Genes: k141_121_8 or k141_34_32
   Rhea 29359, 29360; KEGG R00963; MetaNetX MNXR102032

35. Uridine kinase  ATPUridine (URIK1), EC 2.7.1.213, 2.7.1.48
   ATP + Uridine => ADP + H+ + UMP  (cytosol)
   Genes: k141_39_162 or k141_95_128
   Rhea 16825, 16826; KEGG R00964; MetaNetX MNXR105162

36. UMP kinase (UMPK), EC 2.7.4.14, 2.7.4.22, 2.7.4.4
   ATP + UMP <=> ADP + UDP  (cytosol)
   Genes: k141_131_78 or k141_144_148 or k141_48_90 or (k141_131_78 and k141_48_90)
   Rhea 24400, 24401; KEGG R00158; MetaNetX MNXR105118

37. Uridine kinase (GTP:Uridine) (URIK2), EC 2.7.1.48
   GTP + Uridine => GDP + H+ + UMP  (cytosol)
   Genes: k141_39_162 or k141_95_128
   Rhea 27650, 27651; KEGG R00968; MetaNetX MNXR105163

38. Ap4A synthetase (AP4AS), EC 2.7.7
   2 ATP + H+ => P1,P4-Bis(5'-adenosyl) tetraphosphate + Diphosphate  (cytosol)
   Genes: k141_131_17 or k141_26_152
   Rhea 34935, 34936; MetaNetX MNXR95858

39. Ap4A hydrolase (AP4AH), EC 3.6.1.41
   P1,P4-Bis(5'-adenosyl) tetraphosphate + H2O => 2 ADP + 2 H+  (cytosol)
   Rhea 24252, 24253; KEGG R00125; MetaNetX MNXR95856

40. ATP amine hydrolysis (spontaneous) (ATPHs), EC 3.5.4.17, 3.5.4.18
   ATP + H2O + H+ => ITP + Ammonium  (cytosol)
   Genes: none (spontaneous)
   Rhea 13037, 13038; KEGG R00088; MetaNetX MNXR96130

41. Adentylate kinase (ITP) (ADK4)
   AMP + ITP <=> ADP + IDP  (cytosol)
   Genes: k141_144_68
   Rhea 29867, 29868; MetaNetX MNXR95453

42. Nucleoside-triphosphatase (ITP) (NTP10), EC 3.6.1.5
   H2O + ITP => H+ + IDP + Phosphate  (cytosol)
   Genes: k141_48_82
   Rhea 28330, 28331; KEGG R00719; MetaNetX MNXR100892

43. Nucleoside triphosphate pyrophosphorylase (itp) (NTPP9), EC 3.6.1.-, 3.6.1.8, 3.6.1.9
   H2O + ITP => H+ + IMP + Diphosphate  (cytosol)
   Genes: k141_144_107 or k141_31_7
   Rhea 29399, 29400; KEGG R00720; MetaNetX MNXR102056

44. Cytosine deaminase (CSND), EC 3.5.4.1
   Cytosine + H2O + H+ => Ammonium + Uracil  (cytosol)
   Genes: k141_48_98
   Rhea 20605, 20606; KEGG R00974; MetaNetX MNXR96927

45. Cytidylate kinase (CMP) (CYTK1), EC 2.7.4.14, 2.7.4.25
   ATP + CMP <=> ADP + CDP  (cytosol)
   Genes: k141_131_78 or k141_144_148
   Rhea 11600, 11601; KEGG R00512; MetaNetX MNXR97047

46. Nucleoside-diphosphate kinase (ATP:CDP) (NDPK3), EC 2.7.4.6
   ATP + CDP <=> ADP + CTP  (cytosol)
   Genes: k141_144_68 or k141_22_9
   Rhea 25237, 25238; KEGG R00570; MetaNetX MNXR101936

47. Nucleoside-triphosphatase (CTP) (NTP5), EC 3.6.1.15, 3.6.1.5
   CTP + H2O => CDP + H+ + Phosphate  (cytosol)
   Genes: k141_48_82
   Rhea 29387, 29388; KEGG R00569; MetaNetX MNXR102045

48. Pyruvate kinase(4) (PYK4), EC 2.7.1.40
   CDP + H+ + Phosphoenolpyruvate => CTP + Pyruvate  (cytosol)
   Genes: k141_133_132
   KEGG R00572; MetaNetX MNXR103373

49. Nucleoside triphosphate pyrophosphorylase (ctp) (NTPP4), EC 3.6.1.65, 3.6.1.8, 3.6.1.9
   CTP + H2O => CMP + H+ + Diphosphate  (cytosol)
   Genes: k141_124_13 or k141_144_107
   Rhea 27762, 27763; KEGG R00515; MetaNetX MNXR102053

50. Ribonucleoside triphosphate reductase  CTP (RNTR3), EC 1.17.4.2
   CTP + Reduced thioredoxin => DCTP + H2O + Oxidized thioredoxin  (cytosol)
   Genes: k141_12_72 or k141_131_143
   KEGG R02022; MetaNetX MNXR104076

51. DCTP deaminase (DCTPD), EC 3.5.4.13
   DCTP + H2O + H+ => DUTP + Ammonium  (cytosol)
   Genes: k141_144_194
   Rhea 22680, 22681; KEGG R02325; MetaNetX MNXR97201

52. DUTP diphosphatase (DUTPDP), EC 3.6.1.-, 3.6.1.23, 3.6.1.9
   DUTP + H2O => DUMP + H+ + Diphosphate  (cytosol)
   Genes: k141_108_72 or k141_144_107 or k141_146_251
   Rhea 10248, 10249; KEGG R02100; MetaNetX MNXR97822

53. 5'-nucleotidase (dUMP) (NTD1), EC 3.1.3.5, 3.1.3.89
   DUMP + H2O => Deoxyuridine + Phosphate  (cytosol)
   Genes: k141_121_8
   Rhea 29355, 29356; KEGG R02102; MetaNetX MNXR102028

54. Deoxyuridine kinase (ATP:Deoxyuridine) (DURIK1), EC 2.7.1.145, 2.7.1.21
   ATP + Deoxyuridine => ADP + DUMP + H+  (cytosol)
   Genes: k141_48_59
   Rhea 28206, 28207; KEGG R02099; MetaNetX MNXR97817

55. Thymidylate synthase (TMDS), EC 2.1.1.45
   DUMP + 5,10-Methylenetetrahydrofolate => 7,8-Dihydrofolate + DTMP  (cytosol)
   Genes: k141_131_91
   Rhea 12104, 12105; KEGG R02101; MetaNetX MNXR104889

56. DTMP kinase (DTMPK), EC 2.7.4.12, 2.7.4.13, 2.7.4.9
   ATP + DTMP <=> ADP + DTDP  (cytosol)
   Rhea 13517, 13518; KEGG R02094; MetaNetX MNXR97804

57. Nucleoside-diphosphate kinase (ATP:dTDP) (NDPK4), EC 2.7.4.6
   ATP + DTDP <=> ADP + DTTP  (cytosol)
   Genes: k141_144_68 or k141_22_9
   Rhea 27682, 27683; KEGG R02093; MetaNetX MNXR101937

58. Nucleoside triphosphate pyrophosphorylase (dttp) (NTPP7), EC 3.6.1.19, 3.6.1.9
   DTTP + H2O => DTMP + H+ + Diphosphate  (cytosol)
   Genes: k141_144_107 or k141_92_46
   Rhea 28534, 28535; KEGG R11323; MetaNetX MNXR97809

59. 5'-nucleotidase (dTMP) (NTD5), EC 3.1.3.35, 3.1.3.5, 3.1.3.89
   DTMP + H2O => Phosphate + Thymidine  (cytosol)
   Genes: k141_121_8 or k141_34_32
   Rhea 11080, 11081; KEGG R01569; MetaNetX MNXR102035

60. Thymidine kinase (ATP:thymidine) (TMDK1), EC 2.7.1.145, 2.7.1.21
   ATP + Thymidine => ADP + DTMP + H+  (cytosol)
   Genes: k141_48_59
   Rhea 19129, 19130; KEGG R01567; MetaNetX MNXR104885

61. Uridylate kinase (dUMP) (URIDK2r), EC 2.7.4.13, 2.7.4.4, 2.7.4.9
   ATP + DUMP <=> ADP + DUDP  (cytosol)
   Genes: k141_131_78 or k141_48_90
   Rhea 30655, 30656; KEGG R02098; MetaNetX MNXR105160

62. Nucleoside-diphosphate kinase (ATP:dUDP) (NDPK6), EC 2.7.4.6
   ATP + DUDP <=> ADP + DUTP  (cytosol)
   Genes: k141_144_68 or k141_22_9
   Rhea 28582, 28583; KEGG R02331; MetaNetX MNXR101938

63. Nucleoside-diphosphate kinase (ATP:dCDP) (NDPK7), EC 2.7.4.6
   ATP + DCDP <=> ADP + DCTP  (cytosol)
   Genes: k141_144_68 or k141_22_9
   Rhea 27678, 27679; KEGG R02326; MetaNetX MNXR101939

64. Nucleoside triphosphate pyrophosphorylase (dctp) (NTPP3), EC 3.6.1.12, 3.6.1.65, 3.6.1.9
   DCTP + H2O => DCMP + H+ + Diphosphate  (cytosol)
   Genes: k141_124_13 or k141_144_107
   Rhea 22636, 22637; KEGG R01668; MetaNetX MNXR97203

65. Cytidylate kinase (dCMP) (CYTK2), EC 2.7.4.13, 2.7.4.14, 2.7.4.25
   ATP + DCMP <=> ADP + DCDP  (cytosol)
   Genes: k141_131_78
   Rhea 25094, 25095; KEGG R01665; MetaNetX MNXR97053

66. 5'-nucleotidase (dCMP) (NTD3), EC 3.1.3.5, 3.1.3.89
   DCMP + H2O => Deoxycytidine + Phosphate  (cytosol)
   Genes: k141_121_8 or k141_34_32
   Rhea 29363, 29364; KEGG R01664; MetaNetX MNXR102033

67. Deoxycytidine deaminase (DCYTD), EC 3.5.4.5
   Deoxycytidine + H2O + H+ => Deoxyuridine + Ammonium  (cytosol)
   Genes: k141_144_194
   Rhea 13433, 13434; KEGG R02485; MetaNetX MNXR97207

68. Ribonucleoside-triphosphate reductase (CTP) (flavodoxin) (RNTR3c)
   CTP + Flavodoxin (reduced) - obsolete => DCTP + Flavodoxin (oxidized) - obsolete + H2O  (cytosol)
   Genes: (k141_131_143 and k141_19_11) or (k141_131_143 and k141_26_93)
   MetaNetX MNXR104077

69. Ribonucleoside-diphosphate reductase (CDP) (RNDR3), EC 1.17.4.1
   CDP + Reduced thioredoxin => DCDP + H2O + Oxidized thioredoxin  (cytosol)
   Genes: k141_126_14 or k141_12_72 or k141_26_15 or k141_39_197
   KEGG R02024; MetaNetX MNXR104064

70. Diguanylate cyclase (DGUNC)
   2 GTP => Cyclic diguanosine monophosphate + 2 Diphosphate  (cytosol)
   Genes: k141_13_6 or k141_26_100 or k141_59_23 or k141_64_8 or k141_88_3
   MetaNetX MNXR97353

71. GTP diphosphohydrolase (GTPH1), EC 3.6.1.5
   GTP + 2 H2O => GMP + 2 H+ + 2 Phosphate  (cytosol)
   Genes: k141_34_27
   MetaNetX MNXR100458

72. GTP amine hydrolysis (spontaneous) (GTPHs)
   GTP + H2O + H+ => Ammonium + XTP  (cytosol)
   Genes: none (spontaneous)
   MetaNetX MNXR100459

73. Nucleoside triphosphate pyrophosphorylase (xtp) (NTPP11), EC 3.6.1.-, 3.6.1.66
   H2O + XTP => H+ + Diphosphate + Xanthosine 5'-phosphate  (cytosol)
   Genes: k141_144_107 or k141_31_7
   Rhea 28610, 28611; KEGG R02720; MetaNetX MNXR102051

74. Guanylate cyclase (GUACYC), EC 4.6.1.1, 4.6.1.2
   GTP => 3',5'-Cyclic GMP + Diphosphate  (cytosol)
   Genes: k141_9_55
   Rhea 13665, 13666; KEGG R00434; MetaNetX MNXR100463

75. 3',5'-cyclic-nucleotide phosphodiesterase (PDE4), EC 3.1.4.17, 3.1.4.35
   3',5'-Cyclic GMP + H2O => GMP + H+  (cytosol)
   Genes: k141_144_250
   Rhea 16957, 16958; KEGG R01234; MetaNetX MNXR100078

76. Linear diguanylate phosphodiesterase (LDGUNPD)
   5-Phosphoguanylyl(3->5)guanosine + H2O => 2 GMP + H+  (cytosol)
   MetaNetX MNXR101036

77. Nucleoside-diphosphate kinase (ATP:GDP) (NDPK1), EC 2.7.4.6
   ATP + GDP <=> ADP + GTP  (cytosol)
   Genes: k141_144_68 or k141_22_9
   Rhea 27686, 27687; KEGG R00330; MetaNetX MNXR96119

78. Nucleoside-diphosphate kinase (ATP:UDP) (NDPK2), EC 2.7.4.6
   ATP + UDP <=> ADP + UTP  (cytosol)
   Genes: k141_144_68 or k141_22_9
   Rhea 25098, 25099; KEGG R00156; MetaNetX MNXR101935

79. Nucleoside triphosphate pyrophosphorylase (utp) (NTPP8), EC 3.6.1.8, 3.6.1.9
   H2O + UTP => H+ + Diphosphate + UMP  (cytosol)
   Genes: k141_144_107 or k141_92_46
   Rhea 29395, 29396; KEGG R00662; MetaNetX MNXR102055

80. Ribonucleoside triphosphate reductase  UTP (RNTR4), EC 1.17.4.2
   Reduced thioredoxin + UTP => DUTP + H2O + Oxidized thioredoxin  (cytosol)
   Genes: k141_12_72 or k141_131_143
   KEGG R02023; MetaNetX MNXR104079

81. Ribonucleoside-triphosphate reductase (UTP) (flavodoxin) (RNTR4c)
   Flavodoxin (reduced) - obsolete + UTP => DUTP + Flavodoxin (oxidized) - obsolete + H2O  (cytosol)
   Genes: (k141_131_143 and k141_19_11) or (k141_131_143 and k141_26_93)
   MetaNetX MNXR104080

82. Nicotinate-nucleotide adenylyltransferase (NNATr), EC 2.7.7.1, 2.7.7.18
   ATP + H+ + Nicotinate D-ribonucleotide <=> Deamino-NAD+ + Diphosphate  (cytosol)
   Genes: k141_131_130
   Rhea 22860, 22861; KEGG R03005; MetaNetX MNXR101978

83. 5'-nucleotidase (XMP) (NTD10pp), EC 3.1.3.5
   H2O + Xanthosine 5'-phosphate => Phosphate + Xanthosine  (periplasm)
   Genes: k141_95_13
   Rhea 28530, 28531; KEGG R02719; MetaNetX MNXR102029

84. 5'-nucleotidase (IMP) (NTD11pp), EC 3.1.3.5, 3.1.3.99
   H2O + IMP => Inosine + Phosphate  (periplasm)
   Genes: k141_95_13
   Rhea 27718, 27719; KEGG R01126; MetaNetX MNXR102030

85. 5'-nucleotidase (dIMP) (periplasm) (NTD12pp)
   DIMP C10H12N4O7P + H2O => Deoxyinosine + Phosphate  (periplasm)
   Genes: k141_95_13
   Rhea 29383, 29384; MetaNetX MNXR102031

86. 5'-nucleotidase (dUMP) (NTD1pp), EC 3.1.3.5, 3.1.3.89
   DUMP + H2O => Deoxyuridine + Phosphate  (periplasm)
   Genes: k141_95_13
   Rhea 29355, 29356; KEGG R02102; MetaNetX MNXR102028

87. 5'-nucleotidase (UMP) (NTD2pp), EC 3.1.3.5
   H2O + UMP => Phosphate + Uridine  (periplasm)
   Genes: k141_95_13
   Rhea 29359, 29360; KEGG R00963; MetaNetX MNXR102032

88. 5'-nucleotidase (dCMP) (NTD3pp), EC 3.1.3.5, 3.1.3.89
   DCMP + H2O => Deoxycytidine + Phosphate  (periplasm)
   Genes: k141_95_13
   Rhea 29363, 29364; KEGG R01664; MetaNetX MNXR102033

89. 5'-nucleotidase (CMP) (NTD4), EC 3.1.3.5, 3.1.3.91
   CMP + H2O => Cytidine + Phosphate  (cytosol)
   Genes: k141_121_8 or k141_34_32
   Rhea 29367, 29368; KEGG R00511; MetaNetX MNXR102034

90. Cytidine deaminase (CYTD), EC 3.5.4.5
   Cytidine + H2O + H+ => Ammonium + Uridine  (cytosol)
   Genes: k141_103_4
   Rhea 16069, 16070; KEGG R01878; MetaNetX MNXR97039

91. ATP:cytidine 5'-phosphotransferase (CYTDK1), EC 2.7.1.213, 2.7.1.48
   ATP + Cytidine => ADP + CMP + H+  (cytosol)
   Genes: k141_39_162 or k141_95_128
   Rhea 24674, 24675; KEGG R00513; MetaNetX MNXR97041

92. Cytidine kinase (GTP) (CYTDK2), EC 2.7.1.213, 2.7.1.48
   Cytidine + GTP => CMP + GDP + H+  (cytosol)
   Genes: k141_39_162 or k141_95_128
   Rhea 28162, 28163; KEGG R00517; MetaNetX MNXR97042

93. 5'-nucleotidase (dTMP) (NTD5pp), EC 3.1.3.35, 3.1.3.5, 3.1.3.89
   DTMP + H2O => Phosphate + Thymidine  (periplasm)
   Genes: k141_95_13
   Rhea 11080, 11081; KEGG R01569; MetaNetX MNXR102035

94. 5'-nucleotidase (dAMP) (NTD6pp), EC 3.1.3.5, 3.1.3.89
   DAMP + H2O => Deoxyadenosine + Phosphate  (periplasm)
   Genes: k141_95_13
   Rhea 29371, 29372; KEGG R02088; MetaNetX MNXR102036

95. 5'-nucleotidase (AMP) (NTD7), EC 3.1.3.5
   AMP + H2O => Adenosine + Phosphate  (cytosol)
   Genes: k141_121_8 or k141_34_32 or k141_95_13
   Rhea 29375, 29376; KEGG R00183; MetaNetX MNXR102037

96. Adenosine deaminase (ADA), EC 3.5.4.4
   Adenosine + H2O + H+ => Inosine + Ammonium  (cytosol)
   Genes: k141_48_98
   Rhea 24408, 24409; KEGG R01560; MetaNetX MNXR95432

97. Adenosine kinase (ADNK1), EC 2.7.1.20, 2.7.1.74
   Adenosine + ATP => ADP + AMP + H+  (cytosol)
   Genes: k141_144_68 or k141_42_32
   Rhea 20824, 20825; KEGG R00185; MetaNetX MNXR95456

98. 5'-nucleotidase (dGMP) (NTD8pp), EC 3.1.3.5, 3.1.3.89
   DGMP + H2O => Deoxyguanosine + Phosphate  (periplasm)
   Genes: k141_95_13
   Rhea 29379, 29380; KEGG R01968; MetaNetX MNXR102038

99. Nucleoside-triphosphatase (GTP) (NTP3), EC 3.6.1.15, 3.6.1.5, 3.6.5.1, 3.6.5.2, 3.6.5.3, 3.6.5.4, 3.6.5.5, 3.6.5.6
   GTP + H2O => GDP + H+ + Phosphate  (cytosol)
   Genes: k141_146_302 or k141_34_50 or k141_48_74 or k141_48_82 or k141_71_42 or (k141_12_11 and k141_31_7 and k141_71_30 and k141_71_42)
   Rhea 19669, 19670; KEGG R00335; MetaNetX MNXR102043

100. Nucleoside triphosphate pyrophosphorylase (gtp) (NTPP2), EC 3.6.1.-, 3.6.1.8, 3.6.1.9
   GTP + H2O => GMP + H+ + Diphosphate  (cytosol)
   Genes: k141_144_107 or k141_42_50
   Rhea 29391, 29392; KEGG R00426; MetaNetX MNXR102052

101. Nucleoside triphosphate pyrophosphorylase (atp) (NTPP6), EC 3.6.1.8, 3.6.1.9
   ATP + H2O => AMP + H+ + Diphosphate  (cytosol)
   Genes: k141_144_107
   Rhea 14245, 14246; KEGG R00087; MetaNetX MNXR102054

102. Nucleoside triphosphate tripolyhydrolase (NTPTP2)
   GTP + H2O => Guanosine + Inorganic triphosphate  (cytosol)
   Genes: k141_146_252
   Rhea 30559, 30560; MetaNetX MNXR102058

103. Pyruvate kinase(2) (PYK2), EC 2.7.1.40
   H+ + Phosphoenolpyruvate + UDP => Pyruvate + UTP  (cytosol)
   Genes: k141_133_132
   KEGG R00659; MetaNetX MNXR103372

104. Pyruvate kinase(3) (PYK3), EC 2.7.1.40
   GDP + H+ + Phosphoenolpyruvate => GTP + Pyruvate  (cytosol)
   Genes: k141_133_132
   Rhea 30295, 30296; KEGG R00430; MetaNetX MNXR100460

105. Ribonucleoside-diphosphate reductase (ADP) (RNDR1), EC 1.17.4.1
   ADP + Reduced thioredoxin => DADP + H2O + Oxidized thioredoxin  (cytosol)
   Genes: k141_126_14 or k141_12_72 or k141_26_15 or k141_39_197
   KEGG R02017; MetaNetX MNXR104060

106. Deoxyadenylate kinase (DADK), EC 2.7.4.11, 2.7.4.13, 2.7.4.3
   ATP + DAMP <=> ADP + DADP  (cytosol)
   Genes: k141_144_68
   Rhea 23100, 23101; KEGG R01547; MetaNetX MNXR96117

107. Nucleoside-diphosphate kinase (ATP:dADP) (NDPK8), EC 2.7.4.6
   ATP + DADP <=> ADP + DATP  (cytosol)
   Genes: k141_144_68 or k141_22_9
   Rhea 27674, 27675; KEGG R01137; MetaNetX MNXR101940

108. DATP amine hydrolysis (spontaneous) (DATPHs)
   DATP + H2O + H+ => DITP(4-) + Ammonium  (cytosol)
   Genes: none (spontaneous)
   MetaNetX MNXR97174

109. Nucleoside-triphosphatase (dITP) (NTP11)
   DITP(4-) + H2O => DIDP; 2'-deoxyinosine-5'-diphosphate(3-) + H+ + Phosphate  (cytosol)
   Genes: k141_31_7
   Rhea 30859, 30860; MetaNetX MNXR102040

110. Nucleoside triphosphate pyrophosphorylase (ditp) (NTPP10), EC 3.6.1.-, 3.6.1.66
   DITP(4-) + H2O => DIMP C10H12N4O7P + H+ + Diphosphate  (cytosol)
   Genes: k141_144_107 or k141_31_7
   Rhea 28342, 28343; KEGG R03531; MetaNetX MNXR102050

111. 5'-nucleotidase (dIMP) (NTD12)
   DIMP C10H12N4O7P + H2O => Deoxyinosine + Phosphate  (cytosol)
   Rhea 29383, 29384; MetaNetX MNXR102031

112. Nucleoside triphosphate pyrophosphorylase (datp) (NTPP5), EC 3.6.1.19, 3.6.1.9
   DATP + H2O => DAMP + H+ + Diphosphate  (cytosol)
   Genes: k141_144_107
   Rhea 28334, 28335; MetaNetX MNXR97173

113. 5'-nucleotidase (dAMP) (NTD6), EC 3.1.3.5, 3.1.3.89
   DAMP + H2O => Deoxyadenosine + Phosphate  (cytosol)
   Genes: k141_121_8 or k141_34_32 or k141_95_13
   Rhea 29371, 29372; KEGG R02088; MetaNetX MNXR102036

114. Deoxyadenosine deaminase (DADA), EC 3.5.4.4
   Deoxyadenosine + H2O + H+ => Deoxyinosine + Ammonium  (cytosol)
   Genes: k141_48_98
   Rhea 28190, 28191; KEGG R02556; MetaNetX MNXR97076

115. Ribonucleoside-diphosphate reductase (GDP) (RNDR2), EC 1.17.4.1
   GDP + Reduced thioredoxin => DGDP + H2O + Oxidized thioredoxin  (cytosol)
   Genes: k141_126_14 or k141_12_72 or k141_26_15 or k141_39_197
   KEGG R02019; MetaNetX MNXR104062

116. Deoxyguanylate kinase (dGMP:ATP) (DGK1), EC 2.7.4.12, 2.7.4.13, 2.7.4.8
   ATP + DGMP <=> ADP + DGDP  (cytosol)
   Genes: k141_131_132
   Rhea 12697, 12698; KEGG R02090; MetaNetX MNXR97320

117. Nucleoside-diphosphate kinase (ATP:dGDP) (NDPK5), EC 2.7.4.6
   ATP + DGDP <=> ADP + DGTP  (cytosol)
   Genes: k141_144_68 or k141_22_9
   Rhea 27690, 27691; KEGG R01857; MetaNetX MNXR96118

118. Nucleoside triphosphate pyrophosphorylase (dgtp) (NTPP1), EC 3.6.1.-, 3.6.1.19, 3.6.1.9
   DGTP + H2O => DGMP + H+ + Diphosphate  (cytosol)
   Genes: k141_144_107 or k141_42_50
   Rhea 28362, 28363; KEGG R01855; MetaNetX MNXR102049

119. 5'-nucleotidase (dGMP) (NTD8), EC 3.1.3.5, 3.1.3.89
   DGMP + H2O => Deoxyguanosine + Phosphate  (cytosol)
   Genes: k141_121_8 or k141_34_32 or k141_95_13
   Rhea 29379, 29380; KEGG R01968; MetaNetX MNXR102038

120. Nucleoside triphosphate tripolyhydrolase (NTPTP1), EC 3.1.5.1
   DGTP + H2O => Deoxyguanosine + Inorganic triphosphate  (cytosol)
   Genes: k141_146_252
   Rhea 15193, 15194; KEGG R01856; MetaNetX MNXR102057

121. Ribonucleoside-diphosphate reductase (UDP) (RNDR4), EC 1.17.4.1
   Reduced thioredoxin + UDP => DUDP + H2O + Oxidized thioredoxin  (cytosol)
   Genes: k141_126_14 or k141_12_72 or k141_26_15 or k141_39_197
   KEGG R02018; MetaNetX MNXR104066

122. Ribonucleoside triphosphate reductase  ATP (RNTR1), EC 1.17.4.2
   ATP + Reduced thioredoxin => DATP + H2O + Oxidized thioredoxin  (cytosol)
   Genes: k141_12_72 or k141_131_143
   KEGG R02014; MetaNetX MNXR104070

123. Ribonucleoside-triphosphate reductase (ATP) (flavodoxin) (RNTR1c)
   ATP + Flavodoxin (reduced) - obsolete => DATP + Flavodoxin (oxidized) - obsolete + H2O  (cytosol)
   Genes: (k141_131_143 and k141_19_11) or (k141_131_143 and k141_26_93)
   MetaNetX MNXR104071

124. Ribonucleoside triphosphate reductase  GTP (RNTR2), EC 1.17.4.2
   GTP + Reduced thioredoxin => DGTP + H2O + Oxidized thioredoxin  (cytosol)
   Genes: k141_12_72 or k141_131_143
   KEGG R02020; MetaNetX MNXR104073

125. Ribonucleoside-triphosphate reductase (GTP) (flavodoxin) (RNTR2c)
   Flavodoxin (reduced) - obsolete + GTP => DGTP + Flavodoxin (oxidized) - obsolete + H2O  (cytosol)
   Genes: (k141_131_143 and k141_19_11) or (k141_131_143 and k141_26_93)
   MetaNetX MNXR104074